OCT_reduced_model_CF_WT_P2_Bio143 (LewisLabUCSD/iCHO3K): PROTEIN MODIFICATION
Organism: an organism or community that the file does not name
3 reactions and 199 genes.

reaction | equation | compartment | EC | gene rule | PMID
HMR_7624: [Protein ADP-Ribosylarginine] Hydrolase | h2o + protein-omega-n-(adenosine-5'-diphosphate-d-ribosyl)-l-arginine => protein-l-arginine + adpribose c15h21n5o14p2 | cytosol | - | Adprh | -
HMR_7617: Receptor Protein-Tyrosine Kinase | atp c10h12n5o13p3 + protein-tyrosine => adp c10h12n5o10p2 + protein tyrosine phosphate | cytosol | - | Fgr or Matk or Dyrk4 or Btk or Fyn or Clk1 or Insrr or Musk or Map2k3 or Flt4 or Epha3 or Ros1 or Styk1 or Tnk2 or Ltk or Erbb3 or Map2k4 or Tie1 or Fgfr2 or Fgfr3 or Tesk2 or Epha8 or LOC100774072 or Map2k7 or Fgfr1 or Tyro3 or Jak2 or Abl1 or Ptk6 or Hck or Bmx or Flt1 or Csk or Dyrk1b or Tyk2 or Jak3 or Met or Ephb6 or Tesk1 or LOC100771767 or Frk or LOC100774485 or Ttk or Clk4 or Itk or Pdgfrb or LOC100767740 or Epha4 or Tek or Ptk2b or Flt3 or Map2k2 or Dyrk2 or Kdr or Ephb2 or Pdgfra or Epha7 or Tec or Blk or Map2k5 or Igf1r or Ntrk3 or Erbb2 or Lmtk3 or Epha2 or Abl2 or Dyrk3 or Epha5 or Egfr or Epha1 or Fer or Mertk or Ephb1 or Kit or Dyrk1a or Fgfr4 or Jak1 or Ddr2 or Mst1r or Lmtk2 or Syk or Ret or Axl or Spryd3 or Pbk or Ror2 or Ptk2 or Alk or Insr or Peak1 or Tnk1 or Clk2 or Erbb4 or Clk3 or Prag1 or Fes or Csf1r or Ephb3 or Lck or Epha10 or Ror1 or Ephb4 or Src or Ntrk1 or Ddr1 or Lyn | -
HMR_7618: Protein-Tyrosine-Phosphate Phosphohydrolase | h2o + protein tyrosine phosphate => phosphate + protein-tyrosine | cytosol | - | Mtmr3 or Ptprz1 or Ptpro or Cdkn3 or Ptprn2 or Dusp9 or Mtmr4 or Ptpn5 or Eya4 or Ptp4a2 or LOC100755361 or Dusp15 or Ssh2 or Dusp4 or Ptpre or Ptpn4 or LOC100757114 or Dusp18 or Dusp19 or Dusp2 or LOC100758361 or Ptpn20 or Dusp5 or Ptpn12 or Ptpn6 or Dusp22 or Cdc14b or Ubash3a or Ptprd or LOC100760949 or Ptpn1 or Dusp3 or Ptprg or Ptpn14 or Dusp26 or Ptprm or Ptprc or Ssh3 or LOC100762307 or Ptpn7 or Ptpn22 or Ptp4a1 or LOC100763249 or Dusp29 or Ptpmt1 or Pten or LOC100764354 or Dusp6 or Ptpn23 or Ptprr or Ptprh or Ptprb or Ptpn3 or Ptprj or Dusp7 or Cdc25b or Ptpn9 or LOC100766206 or Ptprf or Epm2a or Ptpru or Cdc25a or Dusp14 or Styxl2 or Dusp8 or LOC100768982 or Eya2 or Dusp1 or Ptpra or Pgp or Ptprs or Dusp11 or Ptpn11 or Dusp23 or Eya3 or Ptprt or Cdc14a or Eya1 or Ptp4a3 or Ssh1 or Ptpn18 or Cdc25c or Acp1 or Dusp10 or Ptprq or Dusp16 or Dusp12 or LOC103158664 or Ptpn2 or Ptpn21 or LOC113830718 or Dusp28 | -

Genes: Fgr, Matk, Dyrk4, Btk, Fyn, Clk1, Insrr, Musk, Map2k3, Flt4, Epha3, Ros1, Styk1, Tnk2, Ltk, Erbb3, Map2k4, Tie1, Fgfr2, Fgfr3, Tesk2, Epha8, LOC100774072, Map2k7, Fgfr1, Tyro3, Jak2, Abl1, Ptk6, Hck, Bmx, Flt1, Csk, Dyrk1b, Tyk2, Jak3, Met, Ephb6, Tesk1, LOC100771767, Frk, LOC100774485, Ttk, Clk4, Itk, Pdgfrb, LOC100767740, Epha4, Tek, Ptk2b, Flt3, Map2k2, Dyrk2, Kdr, Ephb2, Pdgfra, Epha7, Tec, Blk, Map2k5, Igf1r, Ntrk3, Erbb2, Lmtk3, Epha2, Abl2, Dyrk3, Epha5, Egfr, Epha1, Fer, Mertk, Ephb1, Kit, Dyrk1a, Fgfr4, Jak1, Ddr2, Mst1r, Lmtk2, Syk, Ret, Axl, Spryd3, Pbk, Ror2, Ptk2, Alk, Insr, Peak1, Tnk1, Clk2, Erbb4, Clk3, Prag1, Fes, Csf1r, Ephb3, Lck, Epha10, Ror1, Ephb4, Src, Ntrk1, Ddr1, Lyn, Mtmr3, Ptprz1, Ptpro, Cdkn3, Ptprn2, Dusp9, Mtmr4, Ptpn5, Eya4, Ptp4a2, LOC100755361, Dusp15, Ssh2, Dusp4, Ptpre, Ptpn4, LOC100757114, Dusp18, Dusp19, Dusp2, LOC100758361, Ptpn20, Dusp5, Ptpn12, Ptpn6, Dusp22, Cdc14b, Ubash3a, Ptprd, LOC100760949, Ptpn1, Dusp3, Ptprg, Ptpn14, Dusp26, Ptprm, Ptprc, Ssh3, LOC100762307, Ptpn7, Ptpn22, Ptp4a1, LOC100763249, Dusp29, Ptpmt1, Pten, LOC100764354, Dusp6, Ptpn23, Ptprr, Ptprh, Ptprb, Ptpn3, Ptprj, Dusp7, Cdc25b, Ptpn9, LOC100766206, Ptprf, Epm2a, Ptpru, Cdc25a, Dusp14, Styxl2, Dusp8, LOC100768982, Eya2, Dusp1, Ptpra, Pgp, Ptprs, Dusp11, Ptpn11, Dusp23, Eya3, Ptprt, Cdc14a, Eya1, Ptp4a3, Ssh1, Ptpn18, Cdc25c, Acp1, Dusp10, Ptprq, Dusp16, Dusp12, LOC103158664, Ptpn2, Ptpn21, LOC113830718, Dusp28, Adprh